Starch and sucrose metabolism in Streptococcus constellatus subsp. pharyngis SK1060
Subsystem of AGORA 1.03 Streptococcus constellatus subsp. pharyngis SK1060, a genome-scale metabolic model of Streptococcus constellatus subsp. pharyngis SK1060. It holds 18 reactions and 14 genes.

1. Amylomaltase (maltotriose) (AMALT1), EC 2.4.1.25
   Maltose + maltotriose -> D-glucose + Maltotetraose  (cytosol)
   Genes: g.23362.CDS.2310

2. beta-glucosidase (methyl-alpha-D-glucoside) (MADGBG)
   Water + alpha-Methyl-D-glucoside <-> D-glucose + methanol  (cytosol)
   Genes: g.23362.CDS.1426 or g.23362.CDS.2352 or g.23362.CDS.1301

3. beta-glucosidase (MBDGBG)
   Water + beta-Methylglucoside <-> D-glucose + methanol  (cytosol)
   Genes: g.23362.CDS.1426 or g.23362.CDS.2352 or g.23362.CDS.1301

4. Amylomaltase (maltotetraose) (AMALT2), EC 2.4.1.25
   Maltose + Maltotetraose -> D-glucose + maltopentaose  (cytosol)
   Genes: g.23362.CDS.2310

5. Amylomaltase (maltopentaose) (AMALT3), EC 2.4.1.25
   Maltose + maltopentaose -> D-glucose + Maltohexaose  (cytosol)
   Genes: g.23362.CDS.2310

6. Amylomaltase (maltohexaose) (AMALT4), EC 2.4.1.25
   Maltose + Maltohexaose -> D-glucose + maltoheptaose  (cytosol)
   Genes: g.23362.CDS.2310

7. Maltodextrin phosphorylase (maltoheptaose) (MLTP3), EC 2.4.1.1
   maltoheptaose + hydrogenphosphate <-> D-Glucose 1-phosphate + Maltohexaose  (cytosol)
   Genes: g.23362.CDS.2042

8. 3 phospho D glyceroyl phosphate alpha D glucose 1 phosphate 6 phosphotransferase (G16BPS)
   3-Phospho-D-glyceroyl phosphate + D-Glucose 1-phosphate <-> 3-Phospho-D-glycerate + Alpha-D-Glucose 1,6-bisphosphate  (cytosol)
   Genes: g.23362.CDS.882 or g.23362.CDS.1

9. Maltodextrin phosphorylase (maltopentaose) (MLTP1), EC 2.4.1.1
   maltopentaose + hydrogenphosphate <-> D-Glucose 1-phosphate + Maltotetraose  (cytosol)
   Genes: g.23362.CDS.2042

10. Maltodextrin phosphorylase (maltohexaose) (MLTP2), EC 2.4.1.1
   Maltohexaose + hydrogenphosphate <-> D-Glucose 1-phosphate + maltopentaose  (cytosol)
   Genes: g.23362.CDS.2042

11. 1,4-beta-D-Glucan glucohydrolase (BGLA), EC 3.2.1.21, 3.2.1.74
   cellobiose + Water -> 2 D-glucose  (cytosol)
   Genes: g.23362.CDS.1301 or g.23362.CDS.2352 or g.23362.CDS.1426

12. 1,4-beta-D-Glucan glucohydrolase, reversible (BGLAr)
   cellobiose + Water <-> 2 beta D-glucose  (cytosol)
   Genes: g.23362.CDS.1426 or g.23362.CDS.2352 or g.23362.CDS.1301

13. beta-fructofuranosidase (FFSD), EC 3.2.1.26
   Water + Sucrose 6-phosphate -> D-Fructose + D-Glucose 6-phosphate  (cytosol)
   Genes: g.23362.CDS.998 or g.23362.CDS.1325

14. glycogen synthase (ADPGlc) (GLCS1), EC 2.4.1.21
   ADP alpha-D-glucoside(2-) -> ADP + Glycogen + proton  (cytosol)
   Genes: g.23362.CDS.553 or g.23362.CDS.23

15. glycogen phosphorylase (GLCP)
   Glycogen + hydrogenphosphate -> D-Glucose 1-phosphate  (cytosol)
   Genes: ((g.23362.CDS.2042)) or ((g.23362.CDS.246))

16. maltose-6-phosphate hydrolase (MALT6PH)
   Water + Maltose 6-phosphate -> D-Glucose 6-phosphate + D-glucose  (cytosol)

17. maltose O-acetyltransferase (MALTATr), EC 2.3.1.79
   Acetyl-CoA + Maltose <-> Acetyl-maltose + Coenzyme A  (cytosol)
   Genes: g.23362.CDS.805

18. trehalose-6-phosphate hydrolase (TRE6PH), EC 3.2.1.122, 3.2.1.93
   Water + alpha,alpha-Trehalose 6-phosphate -> D-Glucose 6-phosphate + D-glucose  (cytosol)
   Genes: g.23362.CDS.539